Synthesis and degradation of ketone bodies in Escherichia coli O150:H5 (strain SE15)
Subsystem of Path2Models BMID000000142233, a genome-scale metabolic model of Escherichia coli O150:H5 (strain SE15). It holds 1 reaction and 2 genes.
The model assigns no subsystems; reactions are grouped by the KEGG pathway of their KEGG reaction, so a group may be only a fragment of its pathway. Arrows are two-way because the pipeline did not curate directions.

1. Acetyl-CoA:acetyl-CoA C-acetyltransferase, EC 2.3.1.16, 2.3.1.9
   CoA + acetoacetyl-CoA(4-) <=> 2 acetyl-CoA(4-)  (intracellular)
   Genes: ECSF_2106 or ECSF_2659

Genes: ECSF_2106, ECSF_2659